One subsystem of Gut microbiome atlas model msp_0501, a genome-scale metabolic model of Megasphaera elsdenii (metagenomic species pangenome msp_0501): 10 reactions.
The model file names no subsystems; reactions are grouped by the subsystem or pathway that their identifiers have in BiGG, VMH, KEGG or MetaCyc, so a group may be only a fragment of its pathway.

- CoA + Acetoacetyl-CoA → 2 Acetyl-CoA in the cytosol. Acetyl-CoA:acetyl-CoA C-acetyltransferase (EC 2.3.1.16, 2.3.1.9), no gene assigned.
- FADH2 + (2E)-Hexadecenoyl-CoA → FAD + Palmitoyl-CoA in the cytosol. Palmitoyl-CoA:oxygen 2-oxidoreductase (EC 1.3.3.6, 1.3.99.3, 1.3.99.13, 1.3.99.-), no gene assigned.
- (S)-3-Hydroxybutyryl-CoA ⇌ H2O + Crotonyl-CoA in the cytosol. (S)-3-Hydroxybutanoyl-CoA hydro-lyase (EC 4.2.1.17), no gene assigned.
- Crotonyl-CoA + FADH2 → FAD + Butyryl-CoA in the cytosol. Butanoyl-CoA:oxygen 2-oxidoreductase (EC 1.3.3.6, 1.3.99.2, 1.3.99.3, 1.3.99.-), no gene assigned.
- FADH2 + (2E)-Octenoyl-CoA → FAD + Octanoyl-CoA in the cytosol. Octanoyl-CoA:oxygen 2-oxidoreductase (EC 1.3.3.6, 1.3.99.3, 1.3.99.13, 1.3.99.-), no gene assigned.
- FADH2 + (2E)-Dodecenoyl-CoA → FAD + Lauroyl-CoA in the cytosol. Lauroyl-CoA:(acceptor) 2,3-oxidoreductase (EC 1.3.3.6, 1.3.99.3, 1.3.99.13, 1.3.99.-), no gene assigned.
- FADH2 + (2E)-Tetradecenoyl-CoA → FAD + Myristoyl-CoA in the cytosol. Tetradecanoyl-CoA:(acceptor) 2,3-oxidoreductase (EC 1.3.3.6, 1.3.99.3, 1.3.99.13, 1.3.99.-), no gene assigned.
- FADH2 + (2E)-Hexenoyl-CoA → FAD + Hexanoyl-CoA in the cytosol. Hexanoyl-CoA:(acceptor) 2,3-oxidoreductase (EC 1.3.3.6, 1.3.99.2, 1.3.99.3, 1.3.99.13, 1.3.99.-), no gene assigned.
- FADH2 + (2E)-Decenoyl-CoA → FAD + Decanoyl-CoA in the cytosol. Decanoyl-CoA:(acceptor) 2,3-oxidoreductase (EC 1.3.3.6, 1.3.99.3, 1.3.99.13, 1.3.99.-), no gene assigned.
- NADH + H+ + RCHO → NAD + 1-Alcohol in the cytosol. primary_alcohol:NAD+ oxidoreductase (EC 1.1.1.1, 1.1.1.71), no gene assigned.

Subsystem: Fatty Acid Degradation